Water-water cycle in an organism or community that the file does not name (part 14 of 57)
Subsystem of Model Exported from COBRA Toolbox (emilpaulitz/PCM), a genome-scale metabolic model of an organism or community that the file does not name. It holds 1323 reactions and 61 genes.

318. photosystem II, EC 1.10.3.9
   2 H2O, water [chloroplast] + 4 H+, proton [chloroplast] + 4 Photon [chloroplast] + 2 Plastoquinone-9 [chloroplast] + 0.00851752 prot_G00277 [chloroplast] + 0.00847227 prot_G00279 [chloroplast] + 0.0043989 prot_G00287 [chloroplast] + 0.00585607 prot_G00307 [chloroplast] + 0.00411388 prot_G00566 [chloroplast] + 0.00354605 prot_G00567 [chloroplast] + 0.0105903 prot_G00714 [chloroplast] + 0.00334461 prot_G00915 [chloroplast] + 0.00747528 prot_G01159 [chloroplast] + 0.0170967 prot_G01604 [chloroplast] + 0.00340117 prot_G01624 [chloroplast] + 0.00884852 prot_G01678 [chloroplast] + 0.0118793 prot_G01703 [chloroplast] + 0.0266649 prot_G01705 [chloroplast] + 0.00342562 prot_P56779 [chloroplast] + 0.00150243 prot_P56781 [chloroplast] + 0.0025454 prot_P56782 [chloroplast] + 0.00239724 prot_P56790 [chloroplast] + 0.00163125 prot_P60129 [chloroplast] + 0.00139477 prot_P61839 [chloroplast] + 0.00161446 prot_P62095 [chloroplast] + 0.00152104 prot_P62100 [chloroplast] + 0.00138054 prot_P62109 [chloroplast] + 0.00172321 prot_P62113 [chloroplast] → O2, oxygen [chloroplast] + 4 H+, proton [thylakoidLumen] + 2 Plastoquinol-9 [chloroplast]
   Genes: ATTaz_0_CG10110 and ATTaz_0_CG10250 and ATTaz_0_CG10360 and ATTaz_0_CG10570 and ATTaz_0_CG10850 and ATTaz_0_1G15460 and ATTaz_0_1G42060 and ATTaz_0_1G59500 and ATTaz_0_1G70150 and ATTaz_0_2G13910 and ATTaz_0_2G29660 and ATTaz_0_3G30370 and ATTaz_0_3G46400 and ATTaz_0_4G14310 and AtCg00070 and AtCg00080 and AtCg00220 and AtCg00300 and AtCg00550 and AtCg00560 and AtCg00570 and AtCg00580 and AtCg00690 and AtCg00700

319. photosystem II, EC 1.10.3.9
   2 H2O, water [chloroplast] + 4 H+, proton [chloroplast] + 4 Photon [chloroplast] + 2 Plastoquinone-9 [chloroplast] + 0.00851752 prot_G00277 [chloroplast] + 0.00847227 prot_G00279 [chloroplast] + 0.0043989 prot_G00287 [chloroplast] + 0.00585607 prot_G00307 [chloroplast] + 0.00411388 prot_G00566 [chloroplast] + 0.00354605 prot_G00567 [chloroplast] + 0.0105903 prot_G00714 [chloroplast] + 0.00334461 prot_G00915 [chloroplast] + 0.00747528 prot_G01159 [chloroplast] + 0.0170967 prot_G01597 [chloroplast] + 0.00340117 prot_G01676 [chloroplast] + 0.00884852 prot_G01678 [chloroplast] + 0.0118793 prot_G01703 [chloroplast] + 0.0266649 prot_G01705 [chloroplast] + 0.00342562 prot_P56779 [chloroplast] + 0.00150243 prot_P56781 [chloroplast] + 0.0025454 prot_P56782 [chloroplast] + 0.00239724 prot_P56790 [chloroplast] + 0.00163125 prot_P60129 [chloroplast] + 0.00139477 prot_P61839 [chloroplast] + 0.00161446 prot_P62095 [chloroplast] + 0.00152104 prot_P62100 [chloroplast] + 0.00138054 prot_P62109 [chloroplast] + 0.00172321 prot_P62113 [chloroplast] → O2, oxygen [chloroplast] + 4 H+, proton [thylakoidLumen] + 2 Plastoquinol-9 [chloroplast]
   Genes: ATTaz_0_CG10110 and ATTaz_0_CG10250 and ATTaz_0_CG10360 and ATTaz_0_CG10560 and ATTaz_0_CG10860 and ATTaz_0_1G15460 and ATTaz_0_1G42060 and ATTaz_0_1G59500 and ATTaz_0_1G70150 and ATTaz_0_2G13910 and ATTaz_0_2G29660 and ATTaz_0_3G30370 and ATTaz_0_3G46400 and ATTaz_0_4G14310 and AtCg00070 and AtCg00080 and AtCg00220 and AtCg00300 and AtCg00550 and AtCg00560 and AtCg00570 and AtCg00580 and AtCg00690 and AtCg00700

320. photosystem II, EC 1.10.3.9
   2 H2O, water [chloroplast] + 4 H+, proton [chloroplast] + 4 Photon [chloroplast] + 2 Plastoquinone-9 [chloroplast] + 0.00851752 prot_G00277 [chloroplast] + 0.00847227 prot_G00279 [chloroplast] + 0.0043989 prot_G00287 [chloroplast] + 0.00585607 prot_G00307 [chloroplast] + 0.00411388 prot_G00566 [chloroplast] + 0.00354605 prot_G00567 [chloroplast] + 0.0105903 prot_G00714 [chloroplast] + 0.00334461 prot_G00915 [chloroplast] + 0.00747528 prot_G01159 [chloroplast] + 0.0170967 prot_G01604 [chloroplast] + 0.00340117 prot_G01624 [chloroplast] + 0.0118793 prot_G01641 [chloroplast] + 0.0266649 prot_G01705 [chloroplast] + 0.0114665 prot_G01724 [chloroplast] + 0.00342562 prot_P56779 [chloroplast] + 0.00150243 prot_P56781 [chloroplast] + 0.0025454 prot_P56782 [chloroplast] + 0.00239724 prot_P56790 [chloroplast] + 0.00163125 prot_P60129 [chloroplast] + 0.00139477 prot_P61839 [chloroplast] + 0.00161446 prot_P62095 [chloroplast] + 0.00152104 prot_P62100 [chloroplast] + 0.00138054 prot_P62109 [chloroplast] + 0.00172321 prot_P62113 [chloroplast] → O2, oxygen [chloroplast] + 4 H+, proton [thylakoidLumen] + 2 Plastoquinol-9 [chloroplast]
   Genes: ATTaz_0_CG10050 and ATTaz_0_CG10310 and ATTaz_0_CG10360 and ATTaz_0_CG10570 and ATTaz_0_CG10850 and ATTaz_0_1G15460 and ATTaz_0_1G42060 and ATTaz_0_1G59500 and ATTaz_0_1G70150 and ATTaz_0_2G13910 and ATTaz_0_2G29660 and ATTaz_0_3G30370 and ATTaz_0_3G46400 and ATTaz_0_4G14310 and AtCg00070 and AtCg00080 and AtCg00220 and AtCg00300 and AtCg00550 and AtCg00560 and AtCg00570 and AtCg00580 and AtCg00690 and AtCg00700

321. photosystem II, EC 1.10.3.9
   2 H2O, water [chloroplast] + 4 H+, proton [chloroplast] + 4 Photon [chloroplast] + 2 Plastoquinone-9 [chloroplast] + 0.00851752 prot_G00277 [chloroplast] + 0.00847227 prot_G00279 [chloroplast] + 0.0043989 prot_G00287 [chloroplast] + 0.00585607 prot_G00307 [chloroplast] + 0.00411388 prot_G00566 [chloroplast] + 0.00354605 prot_G00567 [chloroplast] + 0.0105903 prot_G00714 [chloroplast] + 0.00334461 prot_G00915 [chloroplast] + 0.00747528 prot_G01159 [chloroplast] + 0.0170967 prot_G01597 [chloroplast] + 0.0118793 prot_G01641 [chloroplast] + 0.00340117 prot_G01676 [chloroplast] + 0.0266649 prot_G01705 [chloroplast] + 0.0114665 prot_G01724 [chloroplast] + 0.00342562 prot_P56779 [chloroplast] + 0.00150243 prot_P56781 [chloroplast] + 0.0025454 prot_P56782 [chloroplast] + 0.00239724 prot_P56790 [chloroplast] + 0.00163125 prot_P60129 [chloroplast] + 0.00139477 prot_P61839 [chloroplast] + 0.00161446 prot_P62095 [chloroplast] + 0.00152104 prot_P62100 [chloroplast] + 0.00138054 prot_P62109 [chloroplast] + 0.00172321 prot_P62113 [chloroplast] → O2, oxygen [chloroplast] + 4 H+, proton [thylakoidLumen] + 2 Plastoquinol-9 [chloroplast]
   Genes: ATTaz_0_CG10050 and ATTaz_0_CG10310 and ATTaz_0_CG10360 and ATTaz_0_CG10560 and ATTaz_0_CG10860 and ATTaz_0_1G15460 and ATTaz_0_1G42060 and ATTaz_0_1G59500 and ATTaz_0_1G70150 and ATTaz_0_2G13910 and ATTaz_0_2G29660 and ATTaz_0_3G30370 and ATTaz_0_3G46400 and ATTaz_0_4G14310 and AtCg00070 and AtCg00080 and AtCg00220 and AtCg00300 and AtCg00550 and AtCg00560 and AtCg00570 and AtCg00580 and AtCg00690 and AtCg00700

322. photosystem II, EC 1.10.3.9
   2 H2O, water [chloroplast] + 4 H+, proton [chloroplast] + 4 Photon [chloroplast] + 2 Plastoquinone-9 [chloroplast] + 0.00851752 prot_G00277 [chloroplast] + 0.00847227 prot_G00279 [chloroplast] + 0.0043989 prot_G00287 [chloroplast] + 0.00585607 prot_G00307 [chloroplast] + 0.00411388 prot_G00566 [chloroplast] + 0.00354605 prot_G00567 [chloroplast] + 0.0105903 prot_G00714 [chloroplast] + 0.00334461 prot_G00915 [chloroplast] + 0.00747528 prot_G01159 [chloroplast] + 0.0170967 prot_G01589 [chloroplast] + 0.00340117 prot_G01624 [chloroplast] + 0.011025 prot_G01648 [chloroplast] + 0.0266649 prot_G01705 [chloroplast] + 0.0114665 prot_G01724 [chloroplast] + 0.00342562 prot_P56779 [chloroplast] + 0.00150243 prot_P56781 [chloroplast] + 0.0025454 prot_P56782 [chloroplast] + 0.00239724 prot_P56790 [chloroplast] + 0.00163125 prot_P60129 [chloroplast] + 0.00139477 prot_P61839 [chloroplast] + 0.00161446 prot_P62095 [chloroplast] + 0.00152104 prot_P62100 [chloroplast] + 0.00138054 prot_P62109 [chloroplast] + 0.00172321 prot_P62113 [chloroplast] → O2, oxygen [chloroplast] + 4 H+, proton [thylakoidLumen] + 2 Plastoquinol-9 [chloroplast]
   Genes: ATTaz_0_CG10190 and ATTaz_0_CG10310 and ATTaz_0_CG10360 and ATTaz_0_CG10570 and ATTaz_0_CG10700 and ATTaz_0_1G15460 and ATTaz_0_1G42060 and ATTaz_0_1G59500 and ATTaz_0_1G70150 and ATTaz_0_2G13910 and ATTaz_0_2G29660 and ATTaz_0_3G30370 and ATTaz_0_3G46400 and ATTaz_0_4G14310 and AtCg00070 and AtCg00080 and AtCg00220 and AtCg00300 and AtCg00550 and AtCg00560 and AtCg00570 and AtCg00580 and AtCg00690 and AtCg00700

323. photosystem II, EC 1.10.3.9
   2 H2O, water [chloroplast] + 4 H+, proton [chloroplast] + 4 Photon [chloroplast] + 2 Plastoquinone-9 [chloroplast] + 0.00851752 prot_G00277 [chloroplast] + 0.00847227 prot_G00279 [chloroplast] + 0.0043989 prot_G00287 [chloroplast] + 0.00585607 prot_G00307 [chloroplast] + 0.00411388 prot_G00566 [chloroplast] + 0.00354605 prot_G00567 [chloroplast] + 0.0105903 prot_G00714 [chloroplast] + 0.00334461 prot_G00915 [chloroplast] + 0.00747528 prot_G01159 [chloroplast] + 0.0170967 prot_G01597 [chloroplast] + 0.00340117 prot_G01626 [chloroplast] + 0.011025 prot_G01648 [chloroplast] + 0.0266649 prot_G01705 [chloroplast] + 0.0114665 prot_G01724 [chloroplast] + 0.00342562 prot_P56779 [chloroplast] + 0.00150243 prot_P56781 [chloroplast] + 0.0025454 prot_P56782 [chloroplast] + 0.00239724 prot_P56790 [chloroplast] + 0.00163125 prot_P60129 [chloroplast] + 0.00139477 prot_P61839 [chloroplast] + 0.00161446 prot_P62095 [chloroplast] + 0.00152104 prot_P62100 [chloroplast] + 0.00138054 prot_P62109 [chloroplast] + 0.00172321 prot_P62113 [chloroplast] → O2, oxygen [chloroplast] + 4 H+, proton [thylakoidLumen] + 2 Plastoquinol-9 [chloroplast]
   Genes: ATTaz_0_CG10190 and ATTaz_0_CG10310 and ATTaz_0_CG10360 and ATTaz_0_CG10560 and ATTaz_0_CG10710 and ATTaz_0_1G15460 and ATTaz_0_1G42060 and ATTaz_0_1G59500 and ATTaz_0_1G70150 and ATTaz_0_2G13910 and ATTaz_0_2G29660 and ATTaz_0_3G30370 and ATTaz_0_3G46400 and ATTaz_0_4G14310 and AtCg00070 and AtCg00080 and AtCg00220 and AtCg00300 and AtCg00550 and AtCg00560 and AtCg00570 and AtCg00580 and AtCg00690 and AtCg00700

324. photosystem II, EC 1.10.3.9
   2 H2O, water [chloroplast] + 4 H+, proton [chloroplast] + 4 Photon [chloroplast] + 2 Plastoquinone-9 [chloroplast] + 0.00851752 prot_G00277 [chloroplast] + 0.00847227 prot_G00279 [chloroplast] + 0.0043989 prot_G00287 [chloroplast] + 0.00585607 prot_G00307 [chloroplast] + 0.00411388 prot_G00566 [chloroplast] + 0.00354605 prot_G00567 [chloroplast] + 0.0105903 prot_G00714 [chloroplast] + 0.00334461 prot_G00915 [chloroplast] + 0.00747528 prot_G01159 [chloroplast] + 0.0170967 prot_G01589 [chloroplast] + 0.00340117 prot_G01626 [chloroplast] + 0.00884852 prot_G01678 [chloroplast] + 0.0118793 prot_G01703 [chloroplast] + 0.0266649 prot_G01705 [chloroplast] + 0.00342562 prot_P56779 [chloroplast] + 0.00150243 prot_P56781 [chloroplast] + 0.0025454 prot_P56782 [chloroplast] + 0.00239724 prot_P56790 [chloroplast] + 0.00163125 prot_P60129 [chloroplast] + 0.00139477 prot_P61839 [chloroplast] + 0.00161446 prot_P62095 [chloroplast] + 0.00152104 prot_P62100 [chloroplast] + 0.00138054 prot_P62109 [chloroplast] + 0.00172321 prot_P62113 [chloroplast] → O2, oxygen [chloroplast] + 4 H+, proton [thylakoidLumen] + 2 Plastoquinol-9 [chloroplast]
   Genes: ATTaz_0_CG10110 and ATTaz_0_CG10250 and ATTaz_0_CG10360 and ATTaz_0_CG10700 and ATTaz_0_CG10710 and ATTaz_0_1G15460 and ATTaz_0_1G42060 and ATTaz_0_1G59500 and ATTaz_0_1G70150 and ATTaz_0_2G13910 and ATTaz_0_2G29660 and ATTaz_0_3G30370 and ATTaz_0_3G46400 and ATTaz_0_4G14310 and AtCg00070 and AtCg00080 and AtCg00220 and AtCg00300 and AtCg00550 and AtCg00560 and AtCg00570 and AtCg00580 and AtCg00690 and AtCg00700

325. photosystem II, EC 1.10.3.9
   2 H2O, water [chloroplast] + 4 H+, proton [chloroplast] + 4 Photon [chloroplast] + 2 Plastoquinone-9 [chloroplast] + 0.00847227 prot_G00279 [chloroplast] + 0.0043989 prot_G00287 [chloroplast] + 0.00585607 prot_G00307 [chloroplast] + 0.00411388 prot_G00566 [chloroplast] + 0.00354605 prot_G00567 [chloroplast] + 0.00863284 prot_G00585 [chloroplast] + 0.00334461 prot_G00915 [chloroplast] + 0.00721216 prot_G01119 [chloroplast] + 0.0106272 prot_G01304 [chloroplast] + 0.0170967 prot_G01589 [chloroplast] + 0.0118793 prot_G01641 [chloroplast] + 0.00340117 prot_G01676 [chloroplast] + 0.00884852 prot_G01678 [chloroplast] + 0.0266649 prot_G01705 [chloroplast] + 0.00342562 prot_P56779 [chloroplast] + 0.00150243 prot_P56781 [chloroplast] + 0.0025454 prot_P56782 [chloroplast] + 0.00239724 prot_P56790 [chloroplast] + 0.00163125 prot_P60129 [chloroplast] + 0.00139477 prot_P61839 [chloroplast] + 0.00161446 prot_P62095 [chloroplast] + 0.00152104 prot_P62100 [chloroplast] + 0.00138054 prot_P62109 [chloroplast] + 0.00172321 prot_P62113 [chloroplast] → O2, oxygen [chloroplast] + 4 H+, proton [thylakoidLumen] + 2 Plastoquinol-9 [chloroplast]
   Genes: ATTaz_0_CG10050 and ATTaz_0_CG10250 and ATTaz_0_CG10360 and ATTaz_0_CG10700 and ATTaz_0_CG10860 and ATTaz_0_1G42060 and ATTaz_0_1G59500 and ATTaz_0_1G70150 and ATTaz_0_2G13910 and ATTaz_0_2G29660 and ATTaz_0_2G29860 and ATTaz_0_3G30370 and ATTaz_0_4G28460 and ATTaz_0_5G64940 and AtCg00070 and AtCg00080 and AtCg00220 and AtCg00300 and AtCg00550 and AtCg00560 and AtCg00570 and AtCg00580 and AtCg00690 and AtCg00700

326. photosystem II, EC 1.10.3.9
   2 H2O, water [chloroplast] + 4 H+, proton [chloroplast] + 4 Photon [chloroplast] + 2 Plastoquinone-9 [chloroplast] + 0.00851752 prot_G00277 [chloroplast] + 0.00847227 prot_G00279 [chloroplast] + 0.0043989 prot_G00287 [chloroplast] + 0.00585607 prot_G00307 [chloroplast] + 0.00411388 prot_G00566 [chloroplast] + 0.00354605 prot_G00567 [chloroplast] + 0.0105903 prot_G00714 [chloroplast] + 0.00334461 prot_G00915 [chloroplast] + 0.00747528 prot_G01159 [chloroplast] + 0.0170967 prot_G01589 [chloroplast] + 0.00340117 prot_G01626 [chloroplast] + 0.0118793 prot_G01641 [chloroplast] + 0.0266649 prot_G01705 [chloroplast] + 0.0114665 prot_G01724 [chloroplast] + 0.00342562 prot_P56779 [chloroplast] + 0.00150243 prot_P56781 [chloroplast] + 0.0025454 prot_P56782 [chloroplast] + 0.00239724 prot_P56790 [chloroplast] + 0.00163125 prot_P60129 [chloroplast] + 0.00139477 prot_P61839 [chloroplast] + 0.00161446 prot_P62095 [chloroplast] + 0.00152104 prot_P62100 [chloroplast] + 0.00138054 prot_P62109 [chloroplast] + 0.00172321 prot_P62113 [chloroplast] → O2, oxygen [chloroplast] + 4 H+, proton [thylakoidLumen] + 2 Plastoquinol-9 [chloroplast]
   Genes: ATTaz_0_CG10050 and ATTaz_0_CG10310 and ATTaz_0_CG10360 and ATTaz_0_CG10700 and ATTaz_0_CG10710 and ATTaz_0_1G15460 and ATTaz_0_1G42060 and ATTaz_0_1G59500 and ATTaz_0_1G70150 and ATTaz_0_2G13910 and ATTaz_0_2G29660 and ATTaz_0_3G30370 and ATTaz_0_3G46400 and ATTaz_0_4G14310 and AtCg00070 and AtCg00080 and AtCg00220 and AtCg00300 and AtCg00550 and AtCg00560 and AtCg00570 and AtCg00580 and AtCg00690 and AtCg00700

327. photosystem II, EC 1.10.3.9
   2 H2O, water [chloroplast] + 4 H+, proton [chloroplast] + 4 Photon [chloroplast] + 2 Plastoquinone-9 [chloroplast] + 0.00851752 prot_G00277 [chloroplast] + 0.00847227 prot_G00279 [chloroplast] + 0.0043989 prot_G00287 [chloroplast] + 0.00585607 prot_G00307 [chloroplast] + 0.00411388 prot_G00566 [chloroplast] + 0.00354605 prot_G00567 [chloroplast] + 0.0105903 prot_G00714 [chloroplast] + 0.00334461 prot_G00915 [chloroplast] + 0.00747528 prot_G01159 [chloroplast] + 0.0170967 prot_G01604 [chloroplast] + 0.00340117 prot_G01624 [chloroplast] + 0.0118793 prot_G01641 [chloroplast] + 0.00884852 prot_G01678 [chloroplast] + 0.0266649 prot_G01705 [chloroplast] + 0.00342562 prot_P56779 [chloroplast] + 0.00150243 prot_P56781 [chloroplast] + 0.0025454 prot_P56782 [chloroplast] + 0.00239724 prot_P56790 [chloroplast] + 0.00163125 prot_P60129 [chloroplast] + 0.00139477 prot_P61839 [chloroplast] + 0.00161446 prot_P62095 [chloroplast] + 0.00152104 prot_P62100 [chloroplast] + 0.00138054 prot_P62109 [chloroplast] + 0.00172321 prot_P62113 [chloroplast] → O2, oxygen [chloroplast] + 4 H+, proton [thylakoidLumen] + 2 Plastoquinol-9 [chloroplast]
   Genes: ATTaz_0_CG10050 and ATTaz_0_CG10250 and ATTaz_0_CG10360 and ATTaz_0_CG10570 and ATTaz_0_CG10850 and ATTaz_0_1G15460 and ATTaz_0_1G42060 and ATTaz_0_1G59500 and ATTaz_0_1G70150 and ATTaz_0_2G13910 and ATTaz_0_2G29660 and ATTaz_0_3G30370 and ATTaz_0_3G46400 and ATTaz_0_4G14310 and AtCg00070 and AtCg00080 and AtCg00220 and AtCg00300 and AtCg00550 and AtCg00560 and AtCg00570 and AtCg00580 and AtCg00690 and AtCg00700

328. photosystem II, EC 1.10.3.9
   2 H2O, water [chloroplast] + 4 H+, proton [chloroplast] + 4 Photon [chloroplast] + 2 Plastoquinone-9 [chloroplast] + 0.00851752 prot_G00277 [chloroplast] + 0.00847227 prot_G00279 [chloroplast] + 0.0043989 prot_G00287 [chloroplast] + 0.00585607 prot_G00307 [chloroplast] + 0.00411388 prot_G00566 [chloroplast] + 0.00354605 prot_G00567 [chloroplast] + 0.0105903 prot_G00714 [chloroplast] + 0.00334461 prot_G00915 [chloroplast] + 0.00747528 prot_G01159 [chloroplast] + 0.0170967 prot_G01597 [chloroplast] + 0.0118793 prot_G01641 [chloroplast] + 0.00340117 prot_G01676 [chloroplast] + 0.00884852 prot_G01678 [chloroplast] + 0.0266649 prot_G01705 [chloroplast] + 0.00342562 prot_P56779 [chloroplast] + 0.00150243 prot_P56781 [chloroplast] + 0.0025454 prot_P56782 [chloroplast] + 0.00239724 prot_P56790 [chloroplast] + 0.00163125 prot_P60129 [chloroplast] + 0.00139477 prot_P61839 [chloroplast] + 0.00161446 prot_P62095 [chloroplast] + 0.00152104 prot_P62100 [chloroplast] + 0.00138054 prot_P62109 [chloroplast] + 0.00172321 prot_P62113 [chloroplast] → O2, oxygen [chloroplast] + 4 H+, proton [thylakoidLumen] + 2 Plastoquinol-9 [chloroplast]
   Genes: ATTaz_0_CG10050 and ATTaz_0_CG10250 and ATTaz_0_CG10360 and ATTaz_0_CG10560 and ATTaz_0_CG10860 and ATTaz_0_1G15460 and ATTaz_0_1G42060 and ATTaz_0_1G59500 and ATTaz_0_1G70150 and ATTaz_0_2G13910 and ATTaz_0_2G29660 and ATTaz_0_3G30370 and ATTaz_0_3G46400 and ATTaz_0_4G14310 and AtCg00070 and AtCg00080 and AtCg00220 and AtCg00300 and AtCg00550 and AtCg00560 and AtCg00570 and AtCg00580 and AtCg00690 and AtCg00700

329. photosystem II, EC 1.10.3.9
   2 H2O, water [chloroplast] + 4 H+, proton [chloroplast] + 4 Photon [chloroplast] + 2 Plastoquinone-9 [chloroplast] + 0.00851752 prot_G00277 [chloroplast] + 0.00847227 prot_G00279 [chloroplast] + 0.0043989 prot_G00287 [chloroplast] + 0.00585607 prot_G00307 [chloroplast] + 0.00411388 prot_G00566 [chloroplast] + 0.00354605 prot_G00567 [chloroplast] + 0.0105903 prot_G00714 [chloroplast] + 0.00334461 prot_G00915 [chloroplast] + 0.00747528 prot_G01159 [chloroplast] + 0.0170967 prot_G01589 [chloroplast] + 0.00340117 prot_G01624 [chloroplast] + 0.011025 prot_G01648 [chloroplast] + 0.00884852 prot_G01678 [chloroplast] + 0.0266649 prot_G01705 [chloroplast] + 0.00342562 prot_P56779 [chloroplast] + 0.00150243 prot_P56781 [chloroplast] + 0.0025454 prot_P56782 [chloroplast] + 0.00239724 prot_P56790 [chloroplast] + 0.00163125 prot_P60129 [chloroplast] + 0.00139477 prot_P61839 [chloroplast] + 0.00161446 prot_P62095 [chloroplast] + 0.00152104 prot_P62100 [chloroplast] + 0.00138054 prot_P62109 [chloroplast] + 0.00172321 prot_P62113 [chloroplast] → O2, oxygen [chloroplast] + 4 H+, proton [thylakoidLumen] + 2 Plastoquinol-9 [chloroplast]
   Genes: ATTaz_0_CG10190 and ATTaz_0_CG10250 and ATTaz_0_CG10360 and ATTaz_0_CG10570 and ATTaz_0_CG10700 and ATTaz_0_1G15460 and ATTaz_0_1G42060 and ATTaz_0_1G59500 and ATTaz_0_1G70150 and ATTaz_0_2G13910 and ATTaz_0_2G29660 and ATTaz_0_3G30370 and ATTaz_0_3G46400 and ATTaz_0_4G14310 and AtCg00070 and AtCg00080 and AtCg00220 and AtCg00300 and AtCg00550 and AtCg00560 and AtCg00570 and AtCg00580 and AtCg00690 and AtCg00700

330. photosystem II, EC 1.10.3.9
   2 H2O, water [chloroplast] + 4 H+, proton [chloroplast] + 4 Photon [chloroplast] + 2 Plastoquinone-9 [chloroplast] + 0.00851752 prot_G00277 [chloroplast] + 0.00847227 prot_G00279 [chloroplast] + 0.0043989 prot_G00287 [chloroplast] + 0.00585607 prot_G00307 [chloroplast] + 0.00411388 prot_G00566 [chloroplast] + 0.00354605 prot_G00567 [chloroplast] + 0.0105903 prot_G00714 [chloroplast] + 0.00334461 prot_G00915 [chloroplast] + 0.00747528 prot_G01159 [chloroplast] + 0.0170967 prot_G01597 [chloroplast] + 0.00340117 prot_G01626 [chloroplast] + 0.011025 prot_G01648 [chloroplast] + 0.00884852 prot_G01678 [chloroplast] + 0.0266649 prot_G01705 [chloroplast] + 0.00342562 prot_P56779 [chloroplast] + 0.00150243 prot_P56781 [chloroplast] + 0.0025454 prot_P56782 [chloroplast] + 0.00239724 prot_P56790 [chloroplast] + 0.00163125 prot_P60129 [chloroplast] + 0.00139477 prot_P61839 [chloroplast] + 0.00161446 prot_P62095 [chloroplast] + 0.00152104 prot_P62100 [chloroplast] + 0.00138054 prot_P62109 [chloroplast] + 0.00172321 prot_P62113 [chloroplast] → O2, oxygen [chloroplast] + 4 H+, proton [thylakoidLumen] + 2 Plastoquinol-9 [chloroplast]
   Genes: ATTaz_0_CG10190 and ATTaz_0_CG10250 and ATTaz_0_CG10360 and ATTaz_0_CG10560 and ATTaz_0_CG10710 and ATTaz_0_1G15460 and ATTaz_0_1G42060 and ATTaz_0_1G59500 and ATTaz_0_1G70150 and ATTaz_0_2G13910 and ATTaz_0_2G29660 and ATTaz_0_3G30370 and ATTaz_0_3G46400 and ATTaz_0_4G14310 and AtCg00070 and AtCg00080 and AtCg00220 and AtCg00300 and AtCg00550 and AtCg00560 and AtCg00570 and AtCg00580 and AtCg00690 and AtCg00700

331. photosystem II, EC 1.10.3.9
   2 H2O, water [chloroplast] + 4 H+, proton [chloroplast] + 4 Photon [chloroplast] + 2 Plastoquinone-9 [chloroplast] + 0.00851752 prot_G00277 [chloroplast] + 0.00847227 prot_G00279 [chloroplast] + 0.0043989 prot_G00287 [chloroplast] + 0.00585607 prot_G00307 [chloroplast] + 0.00411388 prot_G00566 [chloroplast] + 0.00354605 prot_G00567 [chloroplast] + 0.0105903 prot_G00714 [chloroplast] + 0.00334461 prot_G00915 [chloroplast] + 0.00747528 prot_G01159 [chloroplast] + 0.0170967 prot_G01589 [chloroplast] + 0.00340117 prot_G01626 [chloroplast] + 0.0118793 prot_G01641 [chloroplast] + 0.00884852 prot_G01678 [chloroplast] + 0.0266649 prot_G01705 [chloroplast] + 0.00342562 prot_P56779 [chloroplast] + 0.00150243 prot_P56781 [chloroplast] + 0.0025454 prot_P56782 [chloroplast] + 0.00239724 prot_P56790 [chloroplast] + 0.00163125 prot_P60129 [chloroplast] + 0.00139477 prot_P61839 [chloroplast] + 0.00161446 prot_P62095 [chloroplast] + 0.00152104 prot_P62100 [chloroplast] + 0.00138054 prot_P62109 [chloroplast] + 0.00172321 prot_P62113 [chloroplast] → O2, oxygen [chloroplast] + 4 H+, proton [thylakoidLumen] + 2 Plastoquinol-9 [chloroplast]
   Genes: ATTaz_0_CG10050 and ATTaz_0_CG10250 and ATTaz_0_CG10360 and ATTaz_0_CG10700 and ATTaz_0_CG10710 and ATTaz_0_1G15460 and ATTaz_0_1G42060 and ATTaz_0_1G59500 and ATTaz_0_1G70150 and ATTaz_0_2G13910 and ATTaz_0_2G29660 and ATTaz_0_3G30370 and ATTaz_0_3G46400 and ATTaz_0_4G14310 and AtCg00070 and AtCg00080 and AtCg00220 and AtCg00300 and AtCg00550 and AtCg00560 and AtCg00570 and AtCg00580 and AtCg00690 and AtCg00700

332. photosystem II, EC 1.10.3.9
   2 H2O, water [chloroplast] + 4 H+, proton [chloroplast] + 4 Photon [chloroplast] + 2 Plastoquinone-9 [chloroplast] + 0.00851752 prot_G00277 [chloroplast] + 0.00847227 prot_G00279 [chloroplast] + 0.0043989 prot_G00287 [chloroplast] + 0.00585607 prot_G00307 [chloroplast] + 0.00411388 prot_G00566 [chloroplast] + 0.00354605 prot_G00567 [chloroplast] + 0.0105903 prot_G00714 [chloroplast] + 0.00334461 prot_G00915 [chloroplast] + 0.00747528 prot_G01159 [chloroplast] + 0.0170967 prot_G01589 [chloroplast] + 0.00340117 prot_G01624 [chloroplast] + 0.0118793 prot_G01703 [chloroplast] + 0.0266649 prot_G01705 [chloroplast] + 0.0114665 prot_G01724 [chloroplast] + 0.00342562 prot_P56779 [chloroplast] + 0.00150243 prot_P56781 [chloroplast] + 0.0025454 prot_P56782 [chloroplast] + 0.00239724 prot_P56790 [chloroplast] + 0.00163125 prot_P60129 [chloroplast] + 0.00139477 prot_P61839 [chloroplast] + 0.00161446 prot_P62095 [chloroplast] + 0.00152104 prot_P62100 [chloroplast] + 0.00138054 prot_P62109 [chloroplast] + 0.00172321 prot_P62113 [chloroplast] → O2, oxygen [chloroplast] + 4 H+, proton [thylakoidLumen] + 2 Plastoquinol-9 [chloroplast]
   Genes: ATTaz_0_CG10110 and ATTaz_0_CG10310 and ATTaz_0_CG10360 and ATTaz_0_CG10570 and ATTaz_0_CG10700 and ATTaz_0_1G15460 and ATTaz_0_1G42060 and ATTaz_0_1G59500 and ATTaz_0_1G70150 and ATTaz_0_2G13910 and ATTaz_0_2G29660 and ATTaz_0_3G30370 and ATTaz_0_3G46400 and ATTaz_0_4G14310 and AtCg00070 and AtCg00080 and AtCg00220 and AtCg00300 and AtCg00550 and AtCg00560 and AtCg00570 and AtCg00580 and AtCg00690 and AtCg00700

333. photosystem II, EC 1.10.3.9
   2 H2O, water [chloroplast] + 4 H+, proton [chloroplast] + 4 Photon [chloroplast] + 2 Plastoquinone-9 [chloroplast] + 0.00851752 prot_G00277 [chloroplast] + 0.00847227 prot_G00279 [chloroplast] + 0.0043989 prot_G00287 [chloroplast] + 0.00585607 prot_G00307 [chloroplast] + 0.00411388 prot_G00566 [chloroplast] + 0.00354605 prot_G00567 [chloroplast] + 0.0105903 prot_G00714 [chloroplast] + 0.00334461 prot_G00915 [chloroplast] + 0.00747528 prot_G01159 [chloroplast] + 0.0170967 prot_G01597 [chloroplast] + 0.00340117 prot_G01626 [chloroplast] + 0.0118793 prot_G01703 [chloroplast] + 0.0266649 prot_G01705 [chloroplast] + 0.0114665 prot_G01724 [chloroplast] + 0.00342562 prot_P56779 [chloroplast] + 0.00150243 prot_P56781 [chloroplast] + 0.0025454 prot_P56782 [chloroplast] + 0.00239724 prot_P56790 [chloroplast] + 0.00163125 prot_P60129 [chloroplast] + 0.00139477 prot_P61839 [chloroplast] + 0.00161446 prot_P62095 [chloroplast] + 0.00152104 prot_P62100 [chloroplast] + 0.00138054 prot_P62109 [chloroplast] + 0.00172321 prot_P62113 [chloroplast] → O2, oxygen [chloroplast] + 4 H+, proton [thylakoidLumen] + 2 Plastoquinol-9 [chloroplast]
   Genes: ATTaz_0_CG10110 and ATTaz_0_CG10310 and ATTaz_0_CG10360 and ATTaz_0_CG10560 and ATTaz_0_CG10710 and ATTaz_0_1G15460 and ATTaz_0_1G42060 and ATTaz_0_1G59500 and ATTaz_0_1G70150 and ATTaz_0_2G13910 and ATTaz_0_2G29660 and ATTaz_0_3G30370 and ATTaz_0_3G46400 and ATTaz_0_4G14310 and AtCg00070 and AtCg00080 and AtCg00220 and AtCg00300 and AtCg00550 and AtCg00560 and AtCg00570 and AtCg00580 and AtCg00690 and AtCg00700

334. photosystem II, EC 1.10.3.9
   2 H2O, water [chloroplast] + 4 H+, proton [chloroplast] + 4 Photon [chloroplast] + 2 Plastoquinone-9 [chloroplast] + 0.00851752 prot_G00277 [chloroplast] + 0.00847227 prot_G00279 [chloroplast] + 0.0043989 prot_G00287 [chloroplast] + 0.00585607 prot_G00307 [chloroplast] + 0.00411388 prot_G00566 [chloroplast] + 0.00354605 prot_G00567 [chloroplast] + 0.0105903 prot_G00714 [chloroplast] + 0.00334461 prot_G00915 [chloroplast] + 0.00747528 prot_G01159 [chloroplast] + 0.0170967 prot_G01597 [chloroplast] + 0.00340117 prot_G01624 [chloroplast] + 0.011025 prot_G01648 [chloroplast] + 0.0266649 prot_G01705 [chloroplast] + 0.0114665 prot_G01724 [chloroplast] + 0.00342562 prot_P56779 [chloroplast] + 0.00150243 prot_P56781 [chloroplast] + 0.0025454 prot_P56782 [chloroplast] + 0.00239724 prot_P56790 [chloroplast] + 0.00163125 prot_P60129 [chloroplast] + 0.00139477 prot_P61839 [chloroplast] + 0.00161446 prot_P62095 [chloroplast] + 0.00152104 prot_P62100 [chloroplast] + 0.00138054 prot_P62109 [chloroplast] + 0.00172321 prot_P62113 [chloroplast] → O2, oxygen [chloroplast] + 4 H+, proton [thylakoidLumen] + 2 Plastoquinol-9 [chloroplast]
   Genes: ATTaz_0_CG10190 and ATTaz_0_CG10310 and ATTaz_0_CG10360 and ATTaz_0_CG10560 and ATTaz_0_CG10570 and ATTaz_0_1G15460 and ATTaz_0_1G42060 and ATTaz_0_1G59500 and ATTaz_0_1G70150 and ATTaz_0_2G13910 and ATTaz_0_2G29660 and ATTaz_0_3G30370 and ATTaz_0_3G46400 and ATTaz_0_4G14310 and AtCg00070 and AtCg00080 and AtCg00220 and AtCg00300 and AtCg00550 and AtCg00560 and AtCg00570 and AtCg00580 and AtCg00690 and AtCg00700

335. photosystem II, EC 1.10.3.9
   2 H2O, water [chloroplast] + 4 H+, proton [chloroplast] + 4 Photon [chloroplast] + 2 Plastoquinone-9 [chloroplast] + 0.00851752 prot_G00277 [chloroplast] + 0.00847227 prot_G00279 [chloroplast] + 0.0043989 prot_G00287 [chloroplast] + 0.00585607 prot_G00307 [chloroplast] + 0.00411388 prot_G00566 [chloroplast] + 0.00354605 prot_G00567 [chloroplast] + 0.0105903 prot_G00714 [chloroplast] + 0.00334461 prot_G00915 [chloroplast] + 0.00747528 prot_G01159 [chloroplast] + 0.0170967 prot_G01589 [chloroplast] + 0.00340117 prot_G01624 [chloroplast] + 0.00884852 prot_G01678 [chloroplast] + 0.0118793 prot_G01703 [chloroplast] + 0.0266649 prot_G01705 [chloroplast] + 0.00342562 prot_P56779 [chloroplast] + 0.00150243 prot_P56781 [chloroplast] + 0.0025454 prot_P56782 [chloroplast] + 0.00239724 prot_P56790 [chloroplast] + 0.00163125 prot_P60129 [chloroplast] + 0.00139477 prot_P61839 [chloroplast] + 0.00161446 prot_P62095 [chloroplast] + 0.00152104 prot_P62100 [chloroplast] + 0.00138054 prot_P62109 [chloroplast] + 0.00172321 prot_P62113 [chloroplast] → O2, oxygen [chloroplast] + 4 H+, proton [thylakoidLumen] + 2 Plastoquinol-9 [chloroplast]
   Genes: ATTaz_0_CG10110 and ATTaz_0_CG10250 and ATTaz_0_CG10360 and ATTaz_0_CG10570 and ATTaz_0_CG10700 and ATTaz_0_1G15460 and ATTaz_0_1G42060 and ATTaz_0_1G59500 and ATTaz_0_1G70150 and ATTaz_0_2G13910 and ATTaz_0_2G29660 and ATTaz_0_3G30370 and ATTaz_0_3G46400 and ATTaz_0_4G14310 and AtCg00070 and AtCg00080 and AtCg00220 and AtCg00300 and AtCg00550 and AtCg00560 and AtCg00570 and AtCg00580 and AtCg00690 and AtCg00700

336. photosystem II, EC 1.10.3.9
   2 H2O, water [chloroplast] + 4 H+, proton [chloroplast] + 4 Photon [chloroplast] + 2 Plastoquinone-9 [chloroplast] + 0.00847227 prot_G00279 [chloroplast] + 0.0043989 prot_G00287 [chloroplast] + 0.00585607 prot_G00307 [chloroplast] + 0.00411388 prot_G00566 [chloroplast] + 0.00354605 prot_G00567 [chloroplast] + 0.00863284 prot_G00585 [chloroplast] + 0.00334461 prot_G00915 [chloroplast] + 0.00721216 prot_G01119 [chloroplast] + 0.0106272 prot_G01304 [chloroplast] + 0.00340117 prot_G01624 [chloroplast] + 0.0118793 prot_G01641 [chloroplast] + 0.00884852 prot_G01678 [chloroplast] + 0.0266649 prot_G01705 [chloroplast] + 0.0170967 prot_G01706 [chloroplast] + 0.00342562 prot_P56779 [chloroplast] + 0.00150243 prot_P56781 [chloroplast] + 0.0025454 prot_P56782 [chloroplast] + 0.00239724 prot_P56790 [chloroplast] + 0.00163125 prot_P60129 [chloroplast] + 0.00139477 prot_P61839 [chloroplast] + 0.00161446 prot_P62095 [chloroplast] + 0.00152104 prot_P62100 [chloroplast] + 0.00138054 prot_P62109 [chloroplast] + 0.00172321 prot_P62113 [chloroplast] → O2, oxygen [chloroplast] + 4 H+, proton [thylakoidLumen] + 2 Plastoquinol-9 [chloroplast]
   Genes: ATTaz_0_CG10050 and ATTaz_0_CG10250 and ATTaz_0_CG10360 and ATTaz_0_CG10570 and ATTaz_0_CG10990 and ATTaz_0_1G42060 and ATTaz_0_1G59500 and ATTaz_0_1G70150 and ATTaz_0_2G13910 and ATTaz_0_2G29660 and ATTaz_0_2G29860 and ATTaz_0_3G30370 and ATTaz_0_4G28460 and ATTaz_0_5G64940 and AtCg00070 and AtCg00080 and AtCg00220 and AtCg00300 and AtCg00550 and AtCg00560 and AtCg00570 and AtCg00580 and AtCg00690 and AtCg00700

337. photosystem II, EC 1.10.3.9
   2 H2O, water [chloroplast] + 4 H+, proton [chloroplast] + 4 Photon [chloroplast] + 2 Plastoquinone-9 [chloroplast] + 0.00851752 prot_G00277 [chloroplast] + 0.00847227 prot_G00279 [chloroplast] + 0.0043989 prot_G00287 [chloroplast] + 0.00585607 prot_G00307 [chloroplast] + 0.00411388 prot_G00566 [chloroplast] + 0.00354605 prot_G00567 [chloroplast] + 0.0105903 prot_G00714 [chloroplast] + 0.00334461 prot_G00915 [chloroplast] + 0.00747528 prot_G01159 [chloroplast] + 0.0170967 prot_G01597 [chloroplast] + 0.00340117 prot_G01626 [chloroplast] + 0.00884852 prot_G01678 [chloroplast] + 0.0118793 prot_G01703 [chloroplast] + 0.0266649 prot_G01705 [chloroplast] + 0.00342562 prot_P56779 [chloroplast] + 0.00150243 prot_P56781 [chloroplast] + 0.0025454 prot_P56782 [chloroplast] + 0.00239724 prot_P56790 [chloroplast] + 0.00163125 prot_P60129 [chloroplast] + 0.00139477 prot_P61839 [chloroplast] + 0.00161446 prot_P62095 [chloroplast] + 0.00152104 prot_P62100 [chloroplast] + 0.00138054 prot_P62109 [chloroplast] + 0.00172321 prot_P62113 [chloroplast] → O2, oxygen [chloroplast] + 4 H+, proton [thylakoidLumen] + 2 Plastoquinol-9 [chloroplast]
   Genes: ATTaz_0_CG10110 and ATTaz_0_CG10250 and ATTaz_0_CG10360 and ATTaz_0_CG10560 and ATTaz_0_CG10710 and ATTaz_0_1G15460 and ATTaz_0_1G42060 and ATTaz_0_1G59500 and ATTaz_0_1G70150 and ATTaz_0_2G13910 and ATTaz_0_2G29660 and ATTaz_0_3G30370 and ATTaz_0_3G46400 and ATTaz_0_4G14310 and AtCg00070 and AtCg00080 and AtCg00220 and AtCg00300 and AtCg00550 and AtCg00560 and AtCg00570 and AtCg00580 and AtCg00690 and AtCg00700

338. photosystem II, EC 1.10.3.9
   2 H2O, water [chloroplast] + 4 H+, proton [chloroplast] + 4 Photon [chloroplast] + 2 Plastoquinone-9 [chloroplast] + 0.00851752 prot_G00277 [chloroplast] + 0.00847227 prot_G00279 [chloroplast] + 0.0043989 prot_G00287 [chloroplast] + 0.00585607 prot_G00307 [chloroplast] + 0.00411388 prot_G00566 [chloroplast] + 0.00354605 prot_G00567 [chloroplast] + 0.0105903 prot_G00714 [chloroplast] + 0.00334461 prot_G00915 [chloroplast] + 0.00747528 prot_G01159 [chloroplast] + 0.0170967 prot_G01589 [chloroplast] + 0.00340117 prot_G01624 [chloroplast] + 0.0118793 prot_G01641 [chloroplast] + 0.0266649 prot_G01705 [chloroplast] + 0.0114665 prot_G01724 [chloroplast] + 0.00342562 prot_P56779 [chloroplast] + 0.00150243 prot_P56781 [chloroplast] + 0.0025454 prot_P56782 [chloroplast] + 0.00239724 prot_P56790 [chloroplast] + 0.00163125 prot_P60129 [chloroplast] + 0.00139477 prot_P61839 [chloroplast] + 0.00161446 prot_P62095 [chloroplast] + 0.00152104 prot_P62100 [chloroplast] + 0.00138054 prot_P62109 [chloroplast] + 0.00172321 prot_P62113 [chloroplast] → O2, oxygen [chloroplast] + 4 H+, proton [thylakoidLumen] + 2 Plastoquinol-9 [chloroplast]
   Genes: ATTaz_0_CG10050 and ATTaz_0_CG10310 and ATTaz_0_CG10360 and ATTaz_0_CG10570 and ATTaz_0_CG10700 and ATTaz_0_1G15460 and ATTaz_0_1G42060 and ATTaz_0_1G59500 and ATTaz_0_1G70150 and ATTaz_0_2G13910 and ATTaz_0_2G29660 and ATTaz_0_3G30370 and ATTaz_0_3G46400 and ATTaz_0_4G14310 and AtCg00070 and AtCg00080 and AtCg00220 and AtCg00300 and AtCg00550 and AtCg00560 and AtCg00570 and AtCg00580 and AtCg00690 and AtCg00700

339. photosystem II, EC 1.10.3.9
   2 H2O, water [chloroplast] + 4 H+, proton [chloroplast] + 4 Photon [chloroplast] + 2 Plastoquinone-9 [chloroplast] + 0.00851752 prot_G00277 [chloroplast] + 0.00847227 prot_G00279 [chloroplast] + 0.0043989 prot_G00287 [chloroplast] + 0.00585607 prot_G00307 [chloroplast] + 0.00411388 prot_G00566 [chloroplast] + 0.00354605 prot_G00567 [chloroplast] + 0.0105903 prot_G00714 [chloroplast] + 0.00334461 prot_G00915 [chloroplast] + 0.00747528 prot_G01159 [chloroplast] + 0.0170967 prot_G01597 [chloroplast] + 0.00340117 prot_G01626 [chloroplast] + 0.0118793 prot_G01641 [chloroplast] + 0.0266649 prot_G01705 [chloroplast] + 0.0114665 prot_G01724 [chloroplast] + 0.00342562 prot_P56779 [chloroplast] + 0.00150243 prot_P56781 [chloroplast] + 0.0025454 prot_P56782 [chloroplast] + 0.00239724 prot_P56790 [chloroplast] + 0.00163125 prot_P60129 [chloroplast] + 0.00139477 prot_P61839 [chloroplast] + 0.00161446 prot_P62095 [chloroplast] + 0.00152104 prot_P62100 [chloroplast] + 0.00138054 prot_P62109 [chloroplast] + 0.00172321 prot_P62113 [chloroplast] → O2, oxygen [chloroplast] + 4 H+, proton [thylakoidLumen] + 2 Plastoquinol-9 [chloroplast]
   Genes: ATTaz_0_CG10050 and ATTaz_0_CG10310 and ATTaz_0_CG10360 and ATTaz_0_CG10560 and ATTaz_0_CG10710 and ATTaz_0_1G15460 and ATTaz_0_1G42060 and ATTaz_0_1G59500 and ATTaz_0_1G70150 and ATTaz_0_2G13910 and ATTaz_0_2G29660 and ATTaz_0_3G30370 and ATTaz_0_3G46400 and ATTaz_0_4G14310 and AtCg00070 and AtCg00080 and AtCg00220 and AtCg00300 and AtCg00550 and AtCg00560 and AtCg00570 and AtCg00580 and AtCg00690 and AtCg00700

340. photosystem II, EC 1.10.3.9
   2 H2O, water [chloroplast] + 4 H+, proton [chloroplast] + 4 Photon [chloroplast] + 2 Plastoquinone-9 [chloroplast] + 0.00851752 prot_G00277 [chloroplast] + 0.00847227 prot_G00279 [chloroplast] + 0.0043989 prot_G00287 [chloroplast] + 0.00585607 prot_G00307 [chloroplast] + 0.00411388 prot_G00566 [chloroplast] + 0.00354605 prot_G00567 [chloroplast] + 0.0105903 prot_G00714 [chloroplast] + 0.00334461 prot_G00915 [chloroplast] + 0.00747528 prot_G01159 [chloroplast] + 0.0170967 prot_G01597 [chloroplast] + 0.00340117 prot_G01624 [chloroplast] + 0.011025 prot_G01648 [chloroplast] + 0.00884852 prot_G01678 [chloroplast] + 0.0266649 prot_G01705 [chloroplast] + 0.00342562 prot_P56779 [chloroplast] + 0.00150243 prot_P56781 [chloroplast] + 0.0025454 prot_P56782 [chloroplast] + 0.00239724 prot_P56790 [chloroplast] + 0.00163125 prot_P60129 [chloroplast] + 0.00139477 prot_P61839 [chloroplast] + 0.00161446 prot_P62095 [chloroplast] + 0.00152104 prot_P62100 [chloroplast] + 0.00138054 prot_P62109 [chloroplast] + 0.00172321 prot_P62113 [chloroplast] → O2, oxygen [chloroplast] + 4 H+, proton [thylakoidLumen] + 2 Plastoquinol-9 [chloroplast]
   Genes: ATTaz_0_CG10190 and ATTaz_0_CG10250 and ATTaz_0_CG10360 and ATTaz_0_CG10560 and ATTaz_0_CG10570 and ATTaz_0_1G15460 and ATTaz_0_1G42060 and ATTaz_0_1G59500 and ATTaz_0_1G70150 and ATTaz_0_2G13910 and ATTaz_0_2G29660 and ATTaz_0_3G30370 and ATTaz_0_3G46400 and ATTaz_0_4G14310 and AtCg00070 and AtCg00080 and AtCg00220 and AtCg00300 and AtCg00550 and AtCg00560 and AtCg00570 and AtCg00580 and AtCg00690 and AtCg00700